Fatty acid biosynthesis in Xylella fastidiosa
Subsystem of KBase model GCF_001456315.1, a genome-scale metabolic model of Xylella fastidiosa. It holds 19 reactions and 8 genes.
The model file names no subsystems; reactions are grouped by the subsystem or pathway that their identifiers have in BiGG, VMH, KEGG or MetaCyc, so a group may be only a fragment of its pathway.

1. biotin-carboxyl-carrier-protein:carbon-dioxide ligase (ADP-forming) (rxn06672_c0), EC 6.3.4.14
   ATP + H2CO3 + Holo-[carboxylase] <=> ADP + Phosphate + H+ + Carboxybiotin-carboxyl-carrier protein  (cytosol)
   Genes: XFHB_RS00215 and XFHB_RS07485 and XFHB_RS00210 and XFHB_RS06780

2. [Acyl-carrier-protein] acetyltransferase (rxn05458_c0)
   CoA + H+ + hexadecanoyl-acp <=> Palmitoyl-CoA + ACP  (cytosol)
   Genes: XFHB_RS02935

3. Malonyl-CoA:[acyl-carrier-protein] S-malonyltransferase (rxn05465_c0), EC 2.3.1.39, 2.3.1.85, 2.3.1.86
   H+ + Malonyl-CoA + ACP <=> CoA + Malonyl-acyl-carrierprotein-  (cytosol)
   Genes: XFHB_RS02935

4. butyryl-[acyl-carrier protein]:malonyl-[acyl-carrier-protein] C-acyltransferase (decarboxylating) (rxn05346_c0), EC 2.3.1.179, 2.3.1.180, 2.3.1.41
   Butyryl-ACP + Malonyl-acyl-carrierprotein- => CO2 + 3-Oxohexanoyl-[acp] + ACP  (cytosol)
   Genes: XFHB_RS02950 and XFHB_RS06660

5. (3R)-3-Hydroxyhexanoyl-[acyl-carrier-protein]:NADP+ oxidoreductase (rxn05337_c0), EC 1.1.1.100, 2.3.1.85, 2.3.1.86
   NADP + D-3-Hydroxyhexanoyl-[acp] <=> NADPH + 3-Oxohexanoyl-[acp]  (cytosol)
   Genes: XFHB_RS02940

6. acetyl-CoA:[acyl-carrier-protein] S-acetyltransferase (rxn05349_c0), EC 2.3.1.179, 2.3.1.180, 2.3.1.38
   Acetyl-CoA + ACP <=> CoA + Acetyl-ACP  (cytosol)
   Genes: XFHB_RS02950 and XFHB_RS06660

7. Acyl-[acyl-carrier-protein]:malonyl-[acyl-carrier-protein] C-acyltransferase (decarboxylating) (rxn05347_c0), EC 2.3.1.179, 2.3.1.180, 2.3.1.41
   Malonyl-acyl-carrierprotein- + Acetyl-ACP => CO2 + Acetoacetyl-ACP + ACP  (cytosol)
   Genes: XFHB_RS02950 and XFHB_RS06660

8. (3R)-3-Hydroxybutanoyl-[acyl-carrier protein]:NADP+ oxidoreductase (rxn05339_c0), EC 1.1.1.100, 2.3.1.85, 2.3.1.86
   NADP + (R)-3-Hydroxybutanoyl-[acyl-carrier protein] <=> NADPH + Acetoacetyl-ACP  (cytosol)
   Genes: XFHB_RS02940

9. fatty-acyl-ACP synthase (n-C14:0ACP), mitochondrial (rxn09436_c0)
   H2O + 2 NADP + CO2 + Myristoyl-ACP + ACP => 2 NADPH + 2 H+ + Dodecanoyl-ACP + Malonyl-acyl-carrierprotein-  (cytosol)

10. dodecanoyl-[acyl-carrier-protein]:malonyl-[acyl-carrier-protein] C-acyltransferase (decarboxylating) (rxn05345_c0), EC 2.3.1.179, 2.3.1.180, 2.3.1.41
   Dodecanoyl-ACP + Malonyl-acyl-carrierprotein- => CO2 + 3-oxotetradecanoyl-acp + ACP  (cytosol)
   Genes: XFHB_RS02950 and XFHB_RS06660

11. (3R)-3-Hydroxytetradecanoyl-[acyl-carrier-protein]:NADP+ oxidoreductase (rxn05342_c0), EC 1.1.1.100, 2.3.1.85, 2.3.1.86
   NADP + HMA <=> NADPH + 3-oxotetradecanoyl-acp  (cytosol)
   Genes: XFHB_RS02940

12. hexanoyl-[acyl-carrier protein]:malonyl-[acyl-carrier-protein] C-acyltransferase (decarboxylating) (rxn05350_c0), EC 2.3.1.179, 2.3.1.180, 2.3.1.41
   H+ + Hexanoyl-ACP + Malonyl-acyl-carrierprotein- => CO2 + 3-oxooctanoyl-acp + ACP  (cytosol)
   Genes: XFHB_RS02950 and XFHB_RS06660

13. (3R)-3-Hydroxyoctanoyl-[acyl-carrier-protein]:NADP+ oxidoreductase (rxn05341_c0), EC 1.1.1.100, 2.3.1.85, 2.3.1.86
   NADP + (R)-3-Hydroxyoctanoyl-[acyl-carrier protein] <=> NADPH + H+ + 3-oxooctanoyl-acp  (cytosol)
   Genes: XFHB_RS02940

14. Decanoyl-[acyl-carrier protein]:malonyl-[acyl-carrier-protein] C-acyltransferase (decarboxylating) (rxn05348_c0), EC 2.3.1.179, 2.3.1.180, 2.3.1.41
   Decanoyl-ACP + Malonyl-acyl-carrierprotein- => CO2 + 3-oxododecanoyl-acp + ACP  (cytosol)
   Genes: XFHB_RS02950 and XFHB_RS06660

15. (3R)-3-Hydroxydodecanoyl-[acyl-carrier-protein]:NADP+ oxidoreductase (rxn05340_c0), EC 1.1.1.100, 2.3.1.85, 2.3.1.86
   NADP + D-3-Hydroxydodecanoyl-[acp] <=> NADPH + 3-oxododecanoyl-acp  (cytosol)
   Genes: XFHB_RS02940

16. Tetradecanoyl-[acyl-carrier protein]:malonyl-[acyl-carrier-protein] C-acyltransferase (decarboxylating) (rxn05344_c0), EC 2.3.1.179, 2.3.1.180, 2.3.1.41
   Myristoyl-ACP + Malonyl-acyl-carrierprotein- => CO2 + 3-oxohexadecanoyl-acp + ACP  (cytosol)
   Genes: XFHB_RS02950 and XFHB_RS06660

17. (3R)-3-Hydroxypalmitoyl-[acyl-carrier-protein]:NADP+ oxidoreductase (rxn05336_c0), EC 1.1.1.100, 2.3.1.85, 2.3.1.86
   NADP + R-3-hydroxypalmitoyl-acyl-carrierprotein- <=> NADPH + 3-oxohexadecanoyl-acp  (cytosol)
   Genes: XFHB_RS02940

18. Octanoyl-[acyl-carrier protein]:malonyl-[acyl-carrier-protein] C-acyltransferase (decarboxylating) (rxn05343_c0), EC 2.3.1.179, 2.3.1.180, 2.3.1.41
   Octanoyl-ACP + Malonyl-acyl-carrierprotein- => CO2 + 3-oxodecanoyl-acp + ACP  (cytosol)
   Genes: XFHB_RS02950 and XFHB_RS06660

19. (3R)-3-Hydroxydecanoyl-[acyl-carrier-protein]:NADP+ oxidoreductase (rxn05338_c0), EC 1.1.1.100, 2.3.1.85, 2.3.1.86
   NADP + (R)-3-Hydroxydecanoyl-[acyl-carrier protein] <=> NADPH + H+ + 3-oxodecanoyl-acp  (cytosol)
   Genes: XFHB_RS02940

Genes: XFHB_RS02950, XFHB_RS06660, XFHB_RS00215, XFHB_RS07485, XFHB_RS00210, XFHB_RS06780, XFHB_RS02935, XFHB_RS02940